Glycosaminoglycan degradation in Haloterrigena turkmenica (strain ATCC 51198 / DSM 5511 / NCIMB 13204 / VKM B-1734)
Subsystem of Path2Models BMID000000140444, a genome-scale metabolic model of Haloterrigena turkmenica (strain ATCC 51198 / DSM 5511 / NCIMB 13204 / VKM B-1734). It holds 1 reaction and 1 gene.
The model assigns no subsystems; reactions are grouped by the KEGG pathway of their KEGG reaction, so a group may be only a fragment of its pathway. Arrows are two-way because the pipeline did not curate directions.

1. MNXR17580_i, EC 3.2.1.31
   H2O + MNXM9339 ⇌ D-glucopyranuronate + MNXM9322  (intracellular)
   Genes: HTUR_RS20620